Biosynthesis of cofactors - Brevundimonas vesicularis
KEGG pathway bvc01240
Organism: Brevundimonas vesicularis (Prokaryotes > Bacteria > Alphaproteobacteria > Brevundimonas)
Derived from the reference map by orthology, which does not show that the pathway is active here.
Class: Pathway map

Tetrahydrofolate biosynthesis, GTP => THF (module M00126, complete in this genome)
1. GTP => Formamidopyrimidine nucleoside triphosphate. GTP + H2O <=> Formamidopyrimidine nucleoside triphosphate (R00428, EC 3.5.4.16). Catalysed by GTP cyclohydrolase IA: folE (CEP68_10500), folE (CEP68_13470).
2. Formamidopyrimidine nucleoside triphosphate => 2,5-Diaminopyrimidine nucleoside triphosphate. Formamidopyrimidine nucleoside triphosphate + H2O <=> 2,5-Diaminopyrimidine nucleoside triphosphate + Formate (R05046, EC 3.5.4.16). Catalysed by GTP cyclohydrolase IA: folE.
3. 2,5-Diaminopyrimidine nucleoside triphosphate <=> 2,5-Diamino-6-(5'-triphosphoryl-3',4'-trihydroxy-2'-oxopentyl)-amino-4-oxopyrimidine (R05048, EC 3.5.4.16). Catalysed by GTP cyclohydrolase IA: folE.
4. 2,5-Diamino-6-(5'-triphosphoryl-3',4'-trihydroxy-2'-oxopentyl)-amino-4-oxopyrimidine => 7,8-Dihydroneopterin 3'-triphosphate. 7,8-Dihydroneopterin 3'-triphosphate + H2O <=> 2,5-Diamino-6-(5'-triphosphoryl-3',4'-trihydroxy-2'-oxopentyl)-amino-4-oxopyrimidine (R04639, EC 3.5.4.16). Catalysed by GTP cyclohydrolase IA: folE.
5. 7,8-Dihydroneopterin 3'-triphosphate => Dihydroneopterin phosphate. Reaction R04638. No gene is listed for this step.
6. Dihydroneopterin phosphate => 7,8-Dihydroneopterin. Reaction R04621. No gene is listed for this step.
* Alternative to steps 5-6: 7,8-Dihydroneopterin 3'-triphosphate => 7,8-Dihydroneopterin. 7,8-Dihydroneopterin 3'-triphosphate + 3 H2O <=> 7,8-Dihydroneopterin + 3 Orthophosphate (R04620, EC 3.1.3.1). Catalysed by alkaline phosphatase D: CEP68_03935, CEP68_12655.
7. 7,8-Dihydroneopterin => 6-(Hydroxymethyl)-7,8-dihydropterin. 7,8-Dihydroneopterin <=> Glycolaldehyde + 6-(Hydroxymethyl)-7,8-dihydropterin (R03504, EC 4.1.2.25). Catalysed by 7,8-dihydroneopterin aldolase/epimerase/oxygenase: folB (CEP68_12465).
8. 6-(Hydroxymethyl)-7,8-dihydropterin => 6-Hydroxymethyl-7,8-dihydropterin diphosphate. ATP + 6-(Hydroxymethyl)-7,8-dihydropterin <=> AMP + 6-Hydroxymethyl-7,8-dihydropterin diphosphate (R03503, EC 2.7.6.3). Catalysed by 2-amino-4-hydroxy-6-hydroxymethyldihydropteridine diphosphokinase: folK (CEP68_16570).
9. From the product of step 7: 6-(Hydroxymethyl)-7,8-dihydropterin => Dihydropteroate. 6-(Hydroxymethyl)-7,8-dihydropterin + 4-Aminobenzoate <=> Dihydropteroate + H2O (R03066, EC 2.5.1.15). Catalysed by dihydropteroate synthase: folP (CEP68_11225).
10. From the product of step 8: 6-Hydroxymethyl-7,8-dihydropterin diphosphate => Dihydropteroate. 6-Hydroxymethyl-7,8-dihydropterin diphosphate + 4-Aminobenzoate <=> Diphosphate + Dihydropteroate (R03067, EC 2.5.1.15). Catalysed by dihydropteroate synthase: folP.
11. Dihydropteroate => Dihydrofolate. ATP + Dihydropteroate + L-Glutamate <=> ADP + Orthophosphate + Dihydrofolate (R02237, EC 6.3.2.12, 6.3.2.17). Catalysed by dihydrofolate synthase / folylpolyglutamate synthase: CEP68_05525.
12. Dihydrofolate <=> Tetrahydrofolate. Tetrahydrofolate + NAD+ <=> Dihydrofolate + NADH + H+ (R00936, EC 1.5.1.3). Catalysed by dihydrofolate reductase: CEP68_16340. Alternatively: Tetrahydrofolate + NADP+ <=> Dihydrofolate + NADPH + H+ (R00939, EC 1.5.1.3). Catalysed by dihydrofolate reductase: CEP68_16340.

NAD biosynthesis, aspartate => quinolinate => NAD (module M00115, complete in this genome)
1. L-Aspartate => Iminoaspartate. L-Aspartate + Oxygen <=> Iminoaspartate + Hydrogen peroxide (R00481, EC 1.4.3.16). Catalysed by L-aspartate oxidase: CEP68_04110.
2. Iminoaspartate => Quinolinate. Quinolinate + 2 H2O + Orthophosphate <=> Iminoaspartate + Glycerone phosphate (R04292, EC 2.5.1.72). Catalysed by quinolinate synthase: CEP68_04120.
3. Quinolinate => Nicotinate D-ribonucleotide. Nicotinate D-ribonucleotide + Diphosphate + CO2 <=> Quinolinate + 5-Phospho-alpha-D-ribose 1-diphosphate (R03348, EC 2.4.2.19). Catalysed by nicotinate-nucleotide pyrophosphorylase (carboxylating): nadC (CEP68_04105).
4. Nicotinate D-ribonucleotide => Deamino-NAD+. ATP + Nicotinate D-ribonucleotide <=> Diphosphate + Deamino-NAD+ (R03005, EC 2.7.7.18). Catalysed by nicotinate-nucleotide adenylyltransferase: CEP68_10090.
5. Deamino-NAD+ => NAD+. ATP + Deamino-NAD+ + Ammonia <=> AMP + Diphosphate + NAD+ (R00189, EC 6.3.1.5). Catalysed by NAD+ synthase: CEP68_09160. Alternatively: ATP + Deamino-NAD+ + L-Glutamine + H2O <=> AMP + Diphosphate + NAD+ + L-Glutamate (R00257, EC 6.3.5.1). Catalysed by NAD+ synthase (glutamine-hydrolysing): CEP68_07175, CEP68_10215.

Pyrimidine ribonucleotide biosynthesis, UMP => UDP/UTP,CDP/CTP (module M00052, complete in this genome)
1. UMP <=> UDP. ATP + UMP <=> ADP + UDP (R00158, EC 2.7.4.22). Catalysed by uridylate kinase: CEP68_00295.
2. UDP <=> UTP. ATP + UDP <=> ADP + UTP (R00156, EC 2.7.4.6). Catalysed by nucleoside-diphosphate kinase: CEP68_14425.
3. UTP => CTP. ATP + UTP + Ammonia <=> ADP + Orthophosphate + CTP (R00571, EC 6.3.4.2). Catalysed by CTP synthase: CEP68_00165. Alternatively: ATP + UTP + L-Glutamine + H2O <=> ADP + Orthophosphate + CTP + L-Glutamate (R00573, EC 6.3.4.2). Catalysed by CTP synthase: CEP68_00165.
4. CTP <=> CDP. ATP + CDP <=> ADP + CTP (R00570, EC 2.7.4.6). Catalysed by nucleoside-diphosphate kinase: CEP68_14425.

Coenzyme A biosynthesis, pantothenate => CoA (module M00120, complete in this genome)
1. Pantothenate => D-4'-Phosphopantothenate. ATP + Pantothenate <=> ADP + D-4'-Phosphopantothenate (R03018, EC 2.7.1.33). Catalysed by type III pantothenate kinase: CEP68_00360.
2. D-4'-Phosphopantothenate => (R)-4'-Phosphopantothenoyl-L-cysteine. CTP + D-4'-Phosphopantothenate + L-Cysteine <=> CMP + Diphosphate + (R)-4'-Phosphopantothenoyl-L-cysteine (R04231, EC 6.3.2.5). Catalysed by phosphopantothenoylcysteine decarboxylase / phosphopantothenate---cysteine ligase: coaBC (CEP68_08235).
3. (R)-4'-Phosphopantothenoyl-L-cysteine => Pantetheine 4'-phosphate. (R)-4'-Phosphopantothenoyl-L-cysteine <=> Pantetheine 4'-phosphate + CO2 (R03269, EC 4.1.1.36). Catalysed by phosphopantothenoylcysteine decarboxylase / phosphopantothenate---cysteine ligase: coaBC.
4. Pantetheine 4'-phosphate => Dephospho-CoA. ATP + Pantetheine 4'-phosphate <=> Diphosphate + Dephospho-CoA (R03035, EC 2.7.7.3). Catalysed by pantetheine-phosphate adenylyltransferase: CEP68_02710.
5. Dephospho-CoA => CoA. ATP + Dephospho-CoA <=> ADP + CoA (R00130, EC 2.7.1.24). Catalysed by dephospho-CoA kinase: CEP68_08435.

Adenine ribonucleotide biosynthesis, IMP => ADP,ATP (module M00049, complete in this genome)
1. IMP => N6-(1,2-Dicarboxyethyl)-AMP. GTP + IMP + L-Aspartate <=> GDP + Orthophosphate + N6-(1,2-Dicarboxyethyl)-AMP (R01135, EC 6.3.4.4). Catalysed by adenylosuccinate synthase: CEP68_12180.
2. N6-(1,2-Dicarboxyethyl)-AMP => AMP. N6-(1,2-Dicarboxyethyl)-AMP <=> Fumarate + AMP (R01083, EC 4.3.2.2). Catalysed by adenylosuccinate lyase: CEP68_03845.
3. AMP => ADP. ATP + AMP <=> 2 ADP (R00127, EC 2.7.4.3). Catalysed by adenylate kinase: CEP68_01200.
4. ADP => ATP. ATP + NDP <=> ADP + Nucleoside triphosphate (R00331, EC 2.7.4.6). Catalysed by nucleoside-diphosphate kinase: CEP68_14425.

Lipoic acid biosynthesis, plants and bacteria, octanoyl-ACP => dihydrolipoyl-E2/H (module M00881, complete in this genome)
1. Octanoyl-[acp] => [Lipoyl-carrier protein E2]-N6-octanoyl-L-lysine. Octanoyl-[acp] + Lipoyl-carrier protein E2 <=> [Lipoyl-carrier protein E2]-N6-octanoyl-L-lysine + Acyl-carrier protein (R12427, EC 2.3.1.181). Catalysed by lipoyl(octanoyl) transferase: CEP68_14795.
2. [Lipoyl-carrier protein E2]-N6-octanoyl-L-lysine => Enzyme N6-(dihydrolipoyl)lysine. [Lipoyl-carrier protein E2]-N6-octanoyl-L-lysine + [Fe-S] cluster scaffold protein carrying a [4Fe-4S]2+ cluster + 2 S-Adenosyl-L-methionine + 2 Reduced [2Fe-2S] ferredoxin + 8 H+ <=> Enzyme N6-(dihydrolipoyl)lysine + [Fe-S] cluster scaffold protein + 2 Hydrogen sulfide + 4 Fe2+ + 2 L-Methionine + 2 5'-Deoxyadenosine + 2 Oxidized [2Fe-2S] ferredoxin (R12423, EC 2.8.1.8). Catalysed by lipoyl synthase: lipA (CEP68_16170).
3. From the substrate of step 1: Octanoyl-[acp] => [Glycine cleavage system H]-N6-octanoyl-L-lysine. Octanoyl-[acp] + Glycine cleavage system H <=> [Glycine cleavage system H]-N6-octanoyl-L-lysine + Acyl-carrier protein (R12428, EC 2.3.1.181). Catalysed by lipoyl(octanoyl) transferase: CEP68_14795.
4. [Glycine cleavage system H]-N6-octanoyl-L-lysine => Dihydrolipoylprotein. [Glycine cleavage system H]-N6-octanoyl-L-lysine + [Fe-S] cluster scaffold protein carrying a [4Fe-4S]2+ cluster + 2 S-Adenosyl-L-methionine + 2 Reduced [2Fe-2S] ferredoxin + 8 H+ <=> Dihydrolipoylprotein + [Fe-S] cluster scaffold protein + 2 Hydrogen sulfide + 4 Fe2+ + 2 L-Methionine + 2 5'-Deoxyadenosine + 2 Oxidized [2Fe-2S] ferredoxin (R12424, EC 2.8.1.8). Catalysed by lipoyl synthase: lipA.

Glutathione biosynthesis, glutamate => glutathione (module M00118, complete in this genome)
1. L-Glutamate => gamma-L-Glutamyl-L-cysteine. ATP + L-Glutamate + L-Cysteine <=> ADP + Orthophosphate + gamma-L-Glutamyl-L-cysteine (R00894, EC 6.3.2.2). Catalysed by glutamate---cysteine ligase: CEP68_11745.
2. gamma-L-Glutamyl-L-cysteine => Glutathione. ATP + gamma-L-Glutamyl-L-cysteine + Glycine <=> ADP + Orthophosphate + Glutathione (R00497, EC 6.3.2.3). Catalysed by glutathione synthase: CEP68_09420.

Heme biosynthesis, plants and bacteria, glutamate => heme (module M00121, partly present)
1. L-Glutamate => L-Glutamyl-tRNA(Glu). tRNA(Glu) + L-Glutamate + ATP <=> L-Glutamyl-tRNA(Glu) + Diphosphate + AMP (R05578, EC 6.1.1.17). Catalysed by glutamyl-tRNA synthetase: CEP68_00220, CEP68_14095.
2. L-Glutamyl-tRNA(Glu) => (S)-4-Amino-5-oxopentanoate. Reaction R04109. No gene is listed for this step.
3. (S)-4-Amino-5-oxopentanoate => 5-Aminolevulinate. Reaction R02272. No gene is listed for this step.
4. 5-Aminolevulinate => Porphobilinogen. 2 5-Aminolevulinate <=> Porphobilinogen + 2 H2O (R00036, EC 4.2.1.24). Catalysed by porphobilinogen synthase: CEP68_00090.
5. Porphobilinogen => Hydroxymethylbilane. 4 Porphobilinogen + H2O <=> Hydroxymethylbilane + 4 Ammonia (R00084, EC 2.5.1.61). Catalysed by hydroxymethylbilane synthase: CEP68_10735.
6. Hydroxymethylbilane => Uroporphyrinogen III. Hydroxymethylbilane <=> Uroporphyrinogen III + H2O (R03165, EC 4.2.1.75). Catalysed by uroporphyrinogen-III synthase: CEP68_10730.
7. Uroporphyrinogen III => Coproporphyrinogen III. Uroporphyrinogen III <=> Coproporphyrinogen III + 4 CO2 (R03197, EC 4.1.1.37). Catalysed by uroporphyrinogen decarboxylase: CEP68_08455.
8. Coproporphyrinogen III => Protoporphyrinogen IX. Coproporphyrinogen III + Oxygen <=> Protoporphyrinogen IX + 2 CO2 + 2 H2O (R03220, EC 1.3.3.3). Catalysed by coproporphyrinogen III oxidase: CEP68_02980. Alternatively: Coproporphyrinogen III + 2 S-Adenosyl-L-methionine <=> Protoporphyrinogen IX + 2 CO2 + 2 L-Methionine + 2 5'-Deoxyadenosine (R06895, EC 1.3.98.3). Catalysed by oxygen-independent coproporphyrinogen III oxidase: hemN (CEP68_03050).
9. Protoporphyrinogen IX => Protoporphyrin. Protoporphyrinogen IX + 3 Acceptor <=> Protoporphyrin + 3 Reduced acceptor (R12605, EC 1.3.99.-). Catalysed by protoporphyrinogen IX oxidase: CEP68_08465.
10. Protoporphyrin => Heme. Protoporphyrin + Fe2+ <=> Heme + 2 H+ (R00310, EC 4.98.1.1). Catalysed by protoporphyrin/coproporphyrin ferrochelatase: hemH (CEP68_08460).

Pimeloyl-ACP biosynthesis, BioC-BioH pathway, malonyl-ACP => pimeloyl-ACP (module M00572, partly present)
1. Malonyl-[acyl-carrier protein] => Malonyl-[acp] methyl ester. Reaction R09543. No gene is listed for this step.
2. Malonyl-[acp] methyl ester => 3-Ketoglutaryl-[acp] methyl ester. Malonyl-[acp] methyl ester + Malonyl-[acyl-carrier protein] <=> 3-Ketoglutaryl-[acp] methyl ester + CO2 + Acyl-carrier protein (R10115, EC 2.3.1.179, 2.3.1.41). Catalysed by 3-oxoacyl-[acyl-carrier-protein] synthase I: CEP68_06500; 3-oxoacyl-[acyl-carrier-protein] synthase II: fabF (CEP68_15210).
3. 3-Ketoglutaryl-[acp] methyl ester => 3-Hydroxyglutaryl-[acp] methyl ester. 3-Ketoglutaryl-[acp] methyl ester + NADPH + H+ <=> 3-Hydroxyglutaryl-[acp] methyl ester + NADP+ (R10116, EC 1.1.1.100). Catalysed by 3-oxoacyl-[acyl-carrier protein] reductase: CEP68_03020, CEP68_06060, fabG (CEP68_15200).
4. 3-Hydroxyglutaryl-[acp] methyl ester => Enoylglutaryl-[acp] methyl ester. 3-Hydroxyglutaryl-[acp] methyl ester <=> Enoylglutaryl-[acp] methyl ester + H2O (R10117, EC 4.2.1.59). Catalysed by 3-hydroxyacyl-[acyl-carrier-protein] dehydratase: fabZ (CEP68_00250).
5. Enoylglutaryl-[acp] methyl ester => Glutaryl-[acp] methyl ester. Enoylglutaryl-[acp] methyl ester + NADPH + H+ <=> Glutaryl-[acp] methyl ester + NADP+ (R10118, EC 1.3.1.10). Catalysed by enoyl-[acyl-carrier protein] reductase I: CEP68_10160.
6. Glutaryl-[acp] methyl ester => 3-Ketopimeloyl-[acp] methyl ester. Glutaryl-[acp] methyl ester + Malonyl-[acyl-carrier protein] <=> 3-Ketopimeloyl-[acp] methyl ester + CO2 + Acyl-carrier protein (R10119, EC 2.3.1.179, 2.3.1.41). Catalysed by 3-oxoacyl-[acyl-carrier-protein] synthase I: CEP68_06500; 3-oxoacyl-[acyl-carrier-protein] synthase II: fabF.
7. 3-Ketopimeloyl-[acp] methyl ester => 3-Hydroxypimeloyl-[acp] methyl ester. 3-Ketopimeloyl-[acp] methyl ester + NADPH + H+ <=> 3-Hydroxypimeloyl-[acp] methyl ester + NADP+ (R10120, EC 1.1.1.100). Catalysed by 3-oxoacyl-[acyl-carrier protein] reductase: CEP68_03020, CEP68_06060, fabG.
8. 3-Hydroxypimeloyl-[acp] methyl ester => Enoylpimeloyl-[acp] methyl ester. 3-Hydroxypimeloyl-[acp] methyl ester <=> Enoylpimeloyl-[acp] methyl ester + H2O (R10121, EC 4.2.1.59). Catalysed by 3-hydroxyacyl-[acyl-carrier-protein] dehydratase: fabZ.
9. Enoylpimeloyl-[acp] methyl ester => Pimeloyl-[acyl-carrier protein] methyl ester. Enoylpimeloyl-[acp] methyl ester + NADPH + H+ <=> Pimeloyl-[acyl-carrier protein] methyl ester + NADP+ (R10122, EC 1.3.1.10). Catalysed by enoyl-[acyl-carrier protein] reductase I: CEP68_10160.
10. Pimeloyl-[acyl-carrier protein] methyl ester => Pimeloyl-[acyl-carrier protein]. Pimeloyl-[acyl-carrier protein] methyl ester + H2O <=> Pimeloyl-[acyl-carrier protein] + Methanol (R09725, EC 3.1.1.85). Catalysed by pimeloyl-[acyl-carrier protein] methyl ester esterase: CEP68_09785.

Riboflavin biosynthesis, plants and bacteria, GTP => riboflavin/FMN/FAD (module M00125, partly present)
1. GTP => 2,5-Diamino-6-(5-phospho-D-ribosylamino)pyrimidin-4(3H)-one. GTP + 4 H2O <=> Formate + 2,5-Diamino-6-(5-phospho-D-ribosylamino)pyrimidin-4(3H)-one + 2 Orthophosphate (R00425, EC 3.5.4.25). Catalysed by 3,4-dihydroxy 2-butanone 4-phosphate synthase / GTP cyclohydrolase II: ribB (CEP68_00050).
2. 2,5-Diamino-6-(5-phospho-D-ribosylamino)pyrimidin-4(3H)-one => 5-Amino-6-(5'-phosphoribosylamino)uracil. 2,5-Diamino-6-(5-phospho-D-ribosylamino)pyrimidin-4(3H)-one + H2O <=> 5-Amino-6-(5'-phosphoribosylamino)uracil + Ammonia (R03459, EC 3.5.4.26). Catalysed by diaminohydroxyphosphoribosylaminopyrimidine deaminase / 5-amino-6-(5-phosphoribosylamino)uracil reductase: CEP68_00060, CEP68_10680.
3. 5-Amino-6-(5'-phosphoribosylamino)uracil => 5-Amino-6-(5'-phospho-D-ribitylamino)uracil. 5-Amino-6-(5'-phospho-D-ribitylamino)uracil + NADP+ <=> 5-Amino-6-(5'-phosphoribosylamino)uracil + NADPH + H+ (R03458, EC 1.1.1.193). Catalysed by diaminohydroxyphosphoribosylaminopyrimidine deaminase / 5-amino-6-(5-phosphoribosylamino)uracil reductase: CEP68_00060, CEP68_10680.
4. 5-Amino-6-(5'-phospho-D-ribitylamino)uracil => 5-Amino-6-(1-D-ribitylamino)uracil. Reaction R07280. No gene is listed for this step.
5. New starting compound: D-Ribulose 5-phosphate => L-3,4-Dihydroxybutan-2-one 4-phosphate. D-Ribulose 5-phosphate <=> L-3,4-Dihydroxybutan-2-one 4-phosphate + Formate (R07281, EC 4.1.99.12). Catalysed by 3,4-dihydroxy 2-butanone 4-phosphate synthase / GTP cyclohydrolase II: ribB.
6. 5-Amino-6-(1-D-ribitylamino)uracil + L-3,4-Dihydroxybutan-2-one 4-phosphate => 6,7-Dimethyl-8-(D-ribityl)lumazine. 5-Amino-6-(1-D-ribitylamino)uracil + L-3,4-Dihydroxybutan-2-one 4-phosphate <=> 6,7-Dimethyl-8-(D-ribityl)lumazine + 2 H2O + Orthophosphate (R04457, EC 2.5.1.78). Catalysed by 6,7-dimethyl-8-ribityllumazine synthase: CEP68_00045.
7. 6,7-Dimethyl-8-(D-ribityl)lumazine => Riboflavin. 2 6,7-Dimethyl-8-(D-ribityl)lumazine <=> Riboflavin + 5-Amino-6-(1-D-ribitylamino)uracil (R00066, EC 2.5.1.9). Catalysed by riboflavin synthase: CEP68_00055.
8. Riboflavin => FMN. ATP + Riboflavin <=> ADP + FMN (R00549, EC 2.7.1.26). Catalysed by riboflavin kinase / FMN adenylyltransferase: CEP68_12940.
9. FMN => FAD. ATP + FMN <=> Diphosphate + FAD (R00161, EC 2.7.7.2). Catalysed by riboflavin kinase / FMN adenylyltransferase: CEP68_12940.

Ubiquinone biosynthesis, prokaryotes, chorismate (+ polyprenyl-PP) => ubiquinol (module M00117, partly present)
1. Chorismate <=> 4-Hydroxybenzoate. Reaction R01302. No gene is listed for this step.
2. 4-Hydroxybenzoate + all-trans-Polyprenyl diphosphate => 4-Hydroxy-3-polyprenylbenzoate. all-trans-Polyprenyl diphosphate + 4-Hydroxybenzoate <=> 4-Hydroxy-3-polyprenylbenzoate + Diphosphate (R05000, EC 2.5.1.39). Catalysed by 4-hydroxybenzoate polyprenyltransferase: CEP68_11505.
3. 4-Hydroxy-3-polyprenylbenzoate => 2-Polyprenylphenol. 2-Polyprenylphenol + CO2 <=> 4-Hydroxy-3-polyprenylbenzoate (R04985, EC 4.1.1.98). Catalysed by 4-hydroxy-3-polyprenylbenzoate decarboxylase: CEP68_13440; flavin prenyltransferase: CEP68_13730.
4. 2-Polyprenylphenol => 2-Polyprenyl-6-hydroxyphenol. Reaction R08768. No gene is listed for this step.
5. 2-Polyprenyl-6-hydroxyphenol => 2-Polyprenyl-6-methoxyphenol. 2-Polyprenyl-6-hydroxyphenol + S-Adenosyl-L-methionine <=> 2-Polyprenyl-6-methoxyphenol + S-Adenosyl-L-homocysteine (R08769, EC 2.1.1.222). Catalysed by 2-polyprenyl-6-hydroxyphenyl methylase / 3-demethylubiquinone-9 3-methyltransferase: CEP68_09760.
6. 2-Polyprenyl-6-methoxyphenol => 2-Methoxy-6-all-trans-polyprenyl-1,4-benzoquinol. 2-Polyprenyl-6-methoxyphenol + Oxygen <=> 2-Methoxy-6-all-trans-polyprenyl-1,4-benzoquinol + H2O (R12658, EC 1.14.13.-). Catalysed by 2-octaprenyl-6-methoxyphenol hydroxylase: CEP68_08085.
7. 2-Methoxy-6-all-trans-polyprenyl-1,4-benzoquinol => 5-Methoxy-2-methyl-3-(all-trans-polyprenyl)benzene-1,4-diol. S-Adenosyl-L-methionine + 2-Methoxy-6-all-trans-polyprenyl-1,4-benzoquinol <=> S-Adenosyl-L-homocysteine + 5-Methoxy-2-methyl-3-(all-trans-polyprenyl)benzene-1,4-diol (R09737, EC 2.1.1.201). Catalysed by demethylmenaquinone methyltransferase / 2-methoxy-6-polyprenyl-1,4-benzoquinol methylase: CEP68_09285.
8. 5-Methoxy-2-methyl-3-(all-trans-polyprenyl)benzene-1,4-diol => 3-Demethylubiquinol. 5-Methoxy-2-methyl-3-(all-trans-polyprenyl)benzene-1,4-diol + Reduced acceptor + Oxygen <=> 3-Demethylubiquinol + Acceptor + H2O (R12067, EC 1.14.99.60). Catalysed by 3-demethoxyubiquinol 3-hydroxylase: CEP68_05375.
9. 3-Demethylubiquinol => Ubiquinol. S-Adenosyl-L-methionine + 3-Demethylubiquinol <=> S-Adenosyl-L-homocysteine + Ubiquinol (R12657, EC 2.1.1.64). Catalysed by 2-polyprenyl-6-hydroxyphenyl methylase / 3-demethylubiquinone-9 3-methyltransferase: CEP68_09760.

De novo pyrimidine biosynthesis, glutamine (+ PRPP) => UMP (module M00051, partly present)
1. L-Glutamine => Carbamoyl phosphate. 2 ATP + L-Glutamine + HCO3- + H2O <=> 2 ADP + Orthophosphate + L-Glutamate + Carbamoyl phosphate (R00575, EC 6.3.5.5). Catalysed by carbamoyl-phosphate synthase large subunit: CEP68_04015; carbamoyl-phosphate synthase small subunit: CEP68_11395.
2. Carbamoyl phosphate => N-Carbamoyl-L-aspartate. Carbamoyl phosphate + L-Aspartate <=> Orthophosphate + N-Carbamoyl-L-aspartate (R01397, EC 2.1.3.2). Catalysed by aspartate carbamoyltransferase catalytic subunit: pyrB (CEP68_00955).
3. N-Carbamoyl-L-aspartate => (S)-Dihydroorotate. (S)-Dihydroorotate + H2O <=> N-Carbamoyl-L-aspartate (R01993, EC 3.5.2.3). Catalysed by dihydroorotase: CEP68_00960, CEP68_13155.
4. (S)-Dihydroorotate => Orotate. (S)-Dihydroorotate + Quinone <=> Orotate + Hydroquinone (R01868, EC 1.3.5.2). Catalysed by dihydroorotate dehydrogenase: CEP68_11680.
5. Orotate + 5-Phospho-alpha-D-ribose 1-diphosphate => Orotidine 5'-phosphate. Orotidine 5'-phosphate + Diphosphate <=> Orotate + 5-Phospho-alpha-D-ribose 1-diphosphate (R01870, EC 2.4.2.10). Catalysed by orotate phosphoribosyltransferase: pyrE (CEP68_16590).
6. Orotidine 5'-phosphate => UMP. Orotidine 5'-phosphate <=> UMP + CO2 (R00965, EC 4.1.1.23). Catalysed by orotidine-5'-phosphate decarboxylase: CEP68_09940.

Siroheme biosynthesis, glutamyl-tRNA => siroheme (module M00846, partly present)
1. L-Glutamyl-tRNA(Glu) => (S)-4-Amino-5-oxopentanoate. Reaction R04109. No gene is listed for this step.
2. (S)-4-Amino-5-oxopentanoate => 5-Aminolevulinate. Reaction R02272. No gene is listed for this step.
3. 5-Aminolevulinate => Porphobilinogen. Reaction R00036 (CEP68_00090), as in step 4 of module M00121.
4. Porphobilinogen => Hydroxymethylbilane. Reaction R00084 (CEP68_10735), as in step 5 of module M00121.
5. Hydroxymethylbilane => Uroporphyrinogen III. Reaction R03165 (CEP68_10730), as in step 6 of module M00121.
6. Uroporphyrinogen III => Precorrin 2. 2 S-Adenosyl-L-methionine + Uroporphyrinogen III <=> 2 S-Adenosyl-L-homocysteine + Precorrin 2 (R03194, EC 2.1.1.107). Catalysed by uroporphyrin-III C-methyltransferase / precorrin-2 dehydrogenase / sirohydrochlorin ferrochelatase: cobA (CEP68_03220).
7. Precorrin 2 => Sirohydrochlorin. Precorrin 2 + NAD+ <=> Sirohydrochlorin + NADH + H+ (R03947, EC 1.3.1.76). Catalysed by uroporphyrin-III C-methyltransferase / precorrin-2 dehydrogenase / sirohydrochlorin ferrochelatase: cobA.
8. Sirohydrochlorin => Siroheme. Siroheme + 2 H+ <=> Fe2+ + Sirohydrochlorin (R02864, EC 4.99.1.4). Catalysed by uroporphyrin-III C-methyltransferase / precorrin-2 dehydrogenase / sirohydrochlorin ferrochelatase: cobA.

NAD biosynthesis, tryptophan => quinolinate => NAD (module M00912, partly present)
1. L-Tryptophan => L-Formylkynurenine. L-Tryptophan + Oxygen <=> L-Formylkynurenine (R00678, EC 1.13.11.11). Catalysed by tryptophan 2,3-dioxygenase: CEP68_09370.
2. L-Formylkynurenine => L-Kynurenine. L-Formylkynurenine + H2O <=> Formate + L-Kynurenine (R01959, EC 3.5.1.9). Catalysed by arylformamidase: CEP68_04775, CEP68_12430.
3. L-Kynurenine => 3-Hydroxy-L-kynurenine. Reaction R01960. No gene is listed for this step.
4. 3-Hydroxy-L-kynurenine => 3-Hydroxyanthranilate. Reaction R02668. No gene is listed for this step.
5. 3-Hydroxyanthranilate => 2-Amino-3-carboxymuconate semialdehyde. Reaction R02665. No gene is listed for this step.
6. 2-Amino-3-carboxymuconate semialdehyde => Quinolinate. Quinolinate + H2O <=> 2-Amino-3-carboxymuconate semialdehyde (R04293). Non-enzymatic.
7. Quinolinate => Nicotinate D-ribonucleotide. Reaction R03348 (nadC), as in step 3 of module M00115.
8. Nicotinate D-ribonucleotide => Deamino-NAD+. Reaction R03005 (CEP68_10090), as in step 4 of module M00115.
9. Deamino-NAD+ => NAD+. Reaction R00189 (CEP68_09160), as in step 5 of module M00115. Alternatively: Reaction R00257 (CEP68_07175, CEP68_10215), as in step 5 of module M00115.

Thiamine biosynthesis, prokaryotes, AIR (+ DXP/glycine) => TMP/TPP (module M00895, partly present)
1. Sulfur-carrier protein => Adenylyl-[sulfur-carrier protein]. Reaction R07459. No gene is listed for this step.
2. Adenylyl-[sulfur-carrier protein] => Thiocarboxy-[sulfur-carrier protein]. Reaction R07461. No gene is listed for this step.
3. New starting compound: Glycine => Iminoglycine. Glycine + Oxygen <=> Iminoglycine + Hydrogen peroxide (R07463, EC 1.4.3.19). Catalysed by glycine oxidase: CEP68_14630.
4. 1-Deoxy-D-xylulose 5-phosphate + Iminoglycine + Thiocarboxy-[sulfur-carrier protein] => 2-[(2R,5Z)-2-Carboxy-4-methylthiazol-5(2H)-ylidene]ethyl phosphate. 1-Deoxy-D-xylulose 5-phosphate + Iminoglycine + Thiocarboxy-[sulfur-carrier protein] <=> 2-[(2R,5Z)-2-Carboxy-4-methylthiazol-5(2H)-ylidene]ethyl phosphate + Sulfur-carrier protein + 2 H2O (R10247, EC 2.8.1.10). Catalysed by thiazole synthase: CEP68_15115.
5. 2-[(2R,5Z)-2-Carboxy-4-methylthiazol-5(2H)-ylidene]ethyl phosphate => 2-(2-Carboxy-4-methylthiazol-5-yl)ethyl phosphate. Reaction R09977. No gene is listed for this step.
6. New starting compound: Aminoimidazole ribotide => 4-Amino-2-methyl-5-(phosphooxymethyl)pyrimidine. Aminoimidazole ribotide + S-Adenosyl-L-methionine <=> 4-Amino-2-methyl-5-(phosphooxymethyl)pyrimidine + 5'-Deoxyadenosine + L-Methionine + Formate + CO (R03472, EC 4.1.99.17). Catalysed by phosphomethylpyrimidine synthase: CEP68_10970.
7. 4-Amino-2-methyl-5-(phosphooxymethyl)pyrimidine => 4-Amino-5-hydroxymethyl-2-methylpyrimidine diphosphate. ATP + 4-Amino-2-methyl-5-(phosphooxymethyl)pyrimidine <=> ADP + 4-Amino-5-hydroxymethyl-2-methylpyrimidine diphosphate (R04509, EC 2.7.4.7). Catalysed by hydroxymethylpyrimidine/phosphomethylpyrimidine kinase: thiD (CEP68_11240).
8. 4-Amino-5-hydroxymethyl-2-methylpyrimidine diphosphate + 2-(2-Carboxy-4-methylthiazol-5-yl)ethyl phosphate => Thiamin monophosphate. 4-Amino-5-hydroxymethyl-2-methylpyrimidine diphosphate + 2-(2-Carboxy-4-methylthiazol-5-yl)ethyl phosphate <=> Thiamin monophosphate + Diphosphate + CO2 (R10712, EC 2.5.1.3). Catalysed by thiamine-phosphate pyrophosphorylase: CEP68_08535, thiE (CEP68_13810).
9. Thiamin monophosphate => Thiamin diphosphate. ATP + Thiamin monophosphate <=> ADP + Thiamin diphosphate (R00617, EC 2.7.4.16). Catalysed by thiamine-monophosphate kinase: thiL (CEP68_00035).

Pyridoxal phosphate biosynthesis, erythrose-4P => pyridoxal-P (module M00124, partly present)
1. D-Erythrose 4-phosphate <=> 4-Phospho-D-erythronate. Reaction R01825. No gene is listed for this step.
2. 4-Phospho-D-erythronate <=> 2-Oxo-3-hydroxy-4-phosphobutanoate. Reaction R04210. No gene is listed for this step.
3. 2-Oxo-3-hydroxy-4-phosphobutanoate <=> O-Phospho-4-hydroxy-L-threonine. O-Phospho-4-hydroxy-L-threonine + 2-Oxoglutarate <=> 2-Oxo-3-hydroxy-4-phosphobutanoate + L-Glutamate (R05085, EC 2.6.1.52). Catalysed by phosphoserine aminotransferase: CEP68_12175.
4. O-Phospho-4-hydroxy-L-threonine => 2-Amino-3-oxo-4-phosphonooxybutyrate. O-Phospho-4-hydroxy-L-threonine + NAD+ <=> 2-Amino-3-oxo-4-phosphonooxybutyrate + NADH + H+ (R05681, EC 1.1.1.262). Catalysed by 4-hydroxythreonine-4-phosphate dehydrogenase: CEP68_15245.
5. 2-Amino-3-oxo-4-phosphonooxybutyrate => 3-Amino-2-oxopropyl phosphate. 2-Amino-3-oxo-4-phosphonooxybutyrate <=> 3-Amino-2-oxopropyl phosphate + CO2 (R07406, EC 1.1.1.262). Catalysed by 4-hydroxythreonine-4-phosphate dehydrogenase: CEP68_15245.
6. 3-Amino-2-oxopropyl phosphate => Pyridoxine phosphate. 3-Amino-2-oxopropyl phosphate + 1-Deoxy-D-xylulose 5-phosphate <=> Pyridoxine phosphate + Orthophosphate + 2 H2O (R05838, EC 2.6.99.2). Catalysed by pyridoxine 5-phosphate synthase: CEP68_16595.
7. Pyridoxine phosphate => Pyridoxal phosphate. Pyridoxine phosphate + Oxygen <=> Hydrogen peroxide + Pyridoxal phosphate (R00278, EC 1.4.3.5). Catalysed by pyridoxamine 5'-phosphate oxidase: pdxH (CEP68_13840).

Pantothenate biosynthesis, valine/L-aspartate => pantothenate (module M00119, partly present)
1. L-Valine <=> 3-Methyl-2-oxobutanoic acid. L-Valine + 2-Oxoglutarate <=> 3-Methyl-2-oxobutanoic acid + L-Glutamate (R01214, EC 2.6.1.42). Catalysed by branched-chain amino acid aminotransferase: CEP68_03370.
2. 3-Methyl-2-oxobutanoic acid => 2-Dehydropantoate. 5,10-Methylenetetrahydrofolate + 3-Methyl-2-oxobutanoic acid + H2O <=> Tetrahydrofolate + 2-Dehydropantoate (R01226, EC 2.1.2.11). Catalysed by 3-methyl-2-oxobutanoate hydroxymethyltransferase: panB (CEP68_01515).
3. 2-Dehydropantoate => (R)-Pantoate. Reaction R02472. No gene is listed for this step.
4. New starting compound: L-Aspartate => beta-Alanine. L-Aspartate <=> beta-Alanine + CO2 (R00489, EC 4.1.1.11). Catalysed by aspartate 1-decarboxylase: CEP68_03635.
5. (R)-Pantoate + beta-Alanine => Pantothenate. ATP + (R)-Pantoate + beta-Alanine <=> AMP + Diphosphate + Pantothenate (R02473, EC 6.3.2.1). Catalysed by pantoate--beta-alanine ligase: CEP68_14975.

C1-unit interconversion, prokaryotes (module M00140, partly present)
1. Tetrahydrofolate => 5,10-Methylenetetrahydrofolate. 5,10-Methylenetetrahydrofolate + Glycine + H2O <=> Tetrahydrofolate + L-Serine (R00945, EC 2.1.2.1). Catalysed by glycine hydroxymethyltransferase: glyA (CEP68_00070).
2. 5,10-Methylenetetrahydrofolate <=> 5,10-Methenyltetrahydrofolate. 5,10-Methylenetetrahydrofolate + NADP+ <=> 5,10-Methenyltetrahydrofolate + NADPH (R01220, EC 1.5.1.5). Catalysed by methylenetetrahydrofolate dehydrogenase (NADP+) / methenyltetrahydrofolate cyclohydrolase: CEP68_15355.
3. 5,10-Methenyltetrahydrofolate <=> 10-Formyltetrahydrofolate. 5,10-Methenyltetrahydrofolate + H2O <=> 10-Formyltetrahydrofolate + H+ (R01655, EC 3.5.4.9). Catalysed by methylenetetrahydrofolate dehydrogenase (NADP+) / methenyltetrahydrofolate cyclohydrolase: CEP68_15355.
4. 10-Formyltetrahydrofolate => Tetrahydrofolate. Reaction R00943. No gene is listed for this step.

Further reactions
* Hydrogenobyrinate a,c diamide => Cob(II)yrinate a,c diamide. Hydrogenobyrinate a,c diamide + Cobalt ion + ATP + H2O <=> Cob(II)yrinate a,c diamide + Orthophosphate + ADP + H+ (R05227, EC 6.6.1.2). Catalysed by cobaltochelatase CobS: cobS (CEP68_00635); cobaltochelatase CobT: cobT (CEP68_06420).
* Demethylmenaquinol => Menaquinol. Demethylmenaquinol + S-Adenosyl-L-methionine <=> Menaquinol + S-Adenosyl-L-homocysteine (R09736, EC 2.1.1.163). Catalysed by demethylmenaquinone methyltransferase / 2-methoxy-6-polyprenyl-1,4-benzoquinol methylase: CEP68_09285.
* Cob(II)yrinate a,c diamide => Adenosyl cobyrinate a,c diamide. 2 ATP + 2 Cob(II)yrinate a,c diamide + [Reduced NADPH---hemoprotein reductase] <=> 2 Triphosphate + 2 Adenosyl cobyrinate a,c diamide + [Oxidized NADPH---hemoprotein reductase] (R12184, EC 2.5.1.17). Catalysed by cob(I)alamin adenosyltransferase: CEP68_08635.
* Coproporphyrin III => Fe-coproporphyrin III. Fe-coproporphyrin III + 2 H+ <=> Coproporphyrin III + Fe2+ (R11329, EC 4.99.1.9). Catalysed by protoporphyrin/coproporphyrin ferrochelatase: hemH.
* Glycine => 5-Aminolevulinate. Succinyl-CoA + Glycine <=> 5-Aminolevulinate + CoA + CO2 (R00830, EC 2.3.1.37). Catalysed by 5-aminolevulinate synthase: hemA (CEP68_00080).
* D-Glucose 1-phosphate => UDP-glucose. UTP + D-Glucose 1-phosphate <=> Diphosphate + UDP-glucose (R00289, EC 2.7.7.9). Catalysed by UTP--glucose-1-phosphate uridylyltransferase: galU (CEP68_10165).
* UDP-glucose => UDP-glucuronate. UDP-glucose + H2O + 2 NAD+ <=> UDP-glucuronate + 2 NADH + 2 H+ (R00286, EC 1.1.1.22). Catalysed by UDPglucose 6-dehydrogenase: CEP68_12925.
* 3-Aminopropanal => beta-Alanine. 3-Aminopropanal + NAD+ + H2O <=> beta-Alanine + NADH + H+ (R00904, EC 1.2.1.3). Catalysed by aldehyde dehydrogenase (NAD+): CEP68_04985.
* Chorismate => 4-Amino-4-deoxychorismate. Chorismate + L-Glutamine <=> 4-Amino-4-deoxychorismate + L-Glutamate (R01716, EC 2.6.1.85). Catalysed by para-aminobenzoate synthetase component I: CEP68_05900.
* Phylloquinone => Phylloquinol. Phylloquinone + NADH + H+ <=> Phylloquinol + NAD+ (R03816, EC 1.6.5.2). Catalysed by NAD(P)H dehydrogenase (quinone): CEP68_16155.
* Heme => Heme O. Heme + H2O + trans,trans-Farnesyl diphosphate <=> Heme O + Diphosphate (R07411, EC 2.5.1.141). Catalysed by heme o synthase: CEP68_11535.
* Heme O => Heme A. Heme O + H2O + 2 Acceptor <=> Heme A + 2 Reduced acceptor (R07412, EC 1.17.99.9). Catalysed by heme a synthase: CEP68_16895.
* GTP => 7,8-Dihydroneopterin 3'-triphosphate. GTP + H2O <=> 7,8-Dihydroneopterin 3'-triphosphate + Formate (R00424, EC 3.5.4.16). Catalysed by GTP cyclohydrolase IA: folE.
* 7,8-Dihydroneopterin 3'-triphosphate => 6-Pyruvoyltetrahydropterin. 7,8-Dihydroneopterin 3'-triphosphate <=> 6-Pyruvoyltetrahydropterin + Triphosphate (R04286, EC 4.2.3.12). Catalysed by 6-pyruvoyltetrahydropterin/6-carboxytetrahydropterin synthase: CEP68_13930.
* 4-Methyl-5-(2-phosphooxyethyl)thiazole + 4-Amino-5-hydroxymethyl-2-methylpyrimidine diphosphate => Thiamin monophosphate. 4-Amino-5-hydroxymethyl-2-methylpyrimidine diphosphate + 4-Methyl-5-(2-phosphooxyethyl)thiazole <=> Diphosphate + Thiamin monophosphate (R03223, EC 2.5.1.3). Catalysed by thiamine-phosphate pyrophosphorylase: CEP68_08535, thiE.
* Menaquinone => Menaquinol. Menaquinone + H+ + NADH <=> Menaquinol + NAD+ (R02964, EC 1.6.5.2). Catalysed by NAD(P)H dehydrogenase (quinone): CEP68_16155.
* NAD+ => NADP+. ATP + NAD+ <=> ADP + NADP+ (R00104, EC 2.7.1.23). Catalysed by NAD+ kinase: CEP68_14655.
* Dihydrofolate <=> Folate. Dihydrofolate + NAD+ <=> Folate + NADH + H+ (R02235, EC 1.5.1.3). Catalysed by dihydrofolate reductase: CEP68_16340.
* Folate => Tetrahydrofolate. Tetrahydrofolate + 2 NAD+ <=> Folate + 2 NADH + 2 H+ (R00937, EC 1.5.1.3). Catalysed by dihydrofolate reductase: CEP68_16340.
* Tetrahydrofolate <=> THF-L-glutamate. ATP + Tetrahydrofolate + L-Glutamate <=> ADP + Orthophosphate + THF-L-glutamate (R00942, EC 6.3.2.17). Catalysed by dihydrofolate synthase / folylpolyglutamate synthase: CEP68_05525.
* Folate => Tetrahydrofolate. Tetrahydrofolate + 2 NADP+ <=> Folate + 2 NADPH + 2 H+ (R00940, EC 1.5.1.3). Catalysed by dihydrofolate reductase: CEP68_16340.
* Dihydrofolate <=> Folate. Dihydrofolate + NADP+ <=> Folate + NADPH + H+ (R02236, EC 1.5.1.3). Catalysed by dihydrofolate reductase: CEP68_16340.
* UDP-glucuronate <=> UDP-D-galacturonate (R01385, EC 5.1.3.6). Catalysed by UDP-glucuronate 4-epimerase: CEP68_12920.
* 4-Amino-5-hydroxymethyl-2-methylpyrimidine => 4-Amino-2-methyl-5-(phosphooxymethyl)pyrimidine. ATP + 4-Amino-5-hydroxymethyl-2-methylpyrimidine <=> ADP + 4-Amino-2-methyl-5-(phosphooxymethyl)pyrimidine (R03471, EC 2.7.1.49). Catalysed by hydroxymethylpyrimidine/phosphomethylpyrimidine kinase: thiD.
* Enzyme N6-(dihydrolipoyl)lysine <=> Enzyme N6-(lipoyl)lysine. Enzyme N6-(dihydrolipoyl)lysine + NAD+ <=> Enzyme N6-(lipoyl)lysine + NADH + H+ (R07618, EC 1.8.1.4). Catalysed by dihydrolipoyl dehydrogenase: lpdA (CEP68_05960), lpdA (CEP68_07275), lpdA (CEP68_07945), lpdA (CEP68_16230).
* L-Methionine => S-Adenosyl-L-methionine. Orthophosphate + Diphosphate + S-Adenosyl-L-methionine <=> ATP + L-Methionine + H2O (R00177, EC 2.5.1.6). Catalysed by S-adenosylmethionine synthetase: CEP68_10695.
* Nicotinamide => Nicotinate. Nicotinamide + H2O <=> Nicotinate + Ammonia (R01268, EC 3.5.1.19). Catalysed by nicotinamidase/pyrazinamidase: CEP68_13310.
* Nicotinate => Nicotinate D-ribonucleotide. Nicotinate D-ribonucleotide + Diphosphate + ADP + Orthophosphate <=> Nicotinate + 5-Phospho-alpha-D-ribose 1-diphosphate + ATP + H2O + H+ (R01724, EC 6.3.4.21). Catalysed by nicotinate phosphoribosyltransferase: CEP68_14255.
* Cob(I)alamin => Cobamide coenzyme. ATP + Cob(I)alamin <=> Triphosphate + Cobamide coenzyme (R01492, EC 2.5.1.17). Catalysed by cob(I)alamin adenosyltransferase: CEP68_08635.
* 3-(4-Hydroxyphenyl)pyruvate => Homogentisate. 3-(4-Hydroxyphenyl)pyruvate + Oxygen <=> Homogentisate + CO2 (R02521, EC 1.13.11.27). Catalysed by 4-hydroxyphenylpyruvate dioxygenase: hppD (CEP68_05405).
* L-Cysteine => [Enzyme]-S-sulfanylcysteine. [Enzyme]-cysteine + L-Cysteine <=> [Enzyme]-S-sulfanylcysteine + L-Alanine (R07460, EC 2.8.1.7). Catalysed by cysteine desulfurase: CEP68_00545.
* 7,8-Dihydrobiopterin => Tetrahydrobiopterin. Tetrahydrobiopterin + NADP+ <=> 7,8-Dihydrobiopterin + NADPH + H+ (R11765, EC 1.5.1.3). Catalysed by dihydrofolate reductase: CEP68_16340.
* THF-polyglutamate <=> THF-polyglutamate. ATP + THF-polyglutamate(n) + L-Glutamate <=> ADP + Orthophosphate + THF-polyglutamate(n+1) (R04241, EC 6.3.2.17). Catalysed by dihydrofolate synthase / folylpolyglutamate synthase: CEP68_05525.

Modules complete in this genome
* Tetrahydrofolate biosynthesis, GTP => THF (M00126)
* Adenine ribonucleotide biosynthesis, IMP => ADP,ATP (M00049)
* Pyrimidine ribonucleotide biosynthesis, UMP => UDP/UTP,CDP/CTP (M00052)
* NAD biosynthesis, aspartate => quinolinate => NAD (M00115)
* Glutathione biosynthesis, glutamate => glutathione (M00118)
* Coenzyme A biosynthesis, pantothenate => CoA (M00120)
* Lipoic acid biosynthesis, plants and bacteria, octanoyl-ACP => dihydrolipoyl-E2/H (M00881)
